Pathway: Vitamin B6 metabolism - Helicobacter pylori SJM180
KEGG pathway hpm00750
Organism: Helicobacter pylori SJM180 (Prokaryotes > Bacteria > Campylobacterota > Helicobacter)
The steps and any description are KEGG's general ones. This genome's genes are matched to them by orthology.
Class: Metabolism > Metabolism of cofactors and vitamins

Reactions
O-Phospho-4-hydroxy-L-threonine => 2-Amino-3-oxo-4-phosphonooxybutyrate. O-Phospho-4-hydroxy-L-threonine + NAD+ <=> 2-Amino-3-oxo-4-phosphonooxybutyrate + NADH + H+ (R05681, EC 1.1.1.262). Catalysed by 4-hydroxythreonine-4-phosphate dehydrogenase: pdxA (HPSJM_08175).
2-Amino-3-oxo-4-phosphonooxybutyrate => 3-Amino-2-oxopropyl phosphate. 2-Amino-3-oxo-4-phosphonooxybutyrate <=> 3-Amino-2-oxopropyl phosphate + CO2 (R07406, EC 1.1.1.262). Catalysed by 4-hydroxythreonine-4-phosphate dehydrogenase: pdxA.
3-Amino-2-oxopropyl phosphate => Pyridoxine phosphate. 3-Amino-2-oxopropyl phosphate + 1-Deoxy-D-xylulose 5-phosphate <=> Pyridoxine phosphate + Orthophosphate + 2 H2O (R05838, EC 2.6.99.2). Catalysed by pyridoxine 5-phosphate synthase: HPSJM_08170.
O-Phospho-4-hydroxy-L-threonine => 4-Hydroxy-L-threonine. O-Phospho-4-hydroxy-L-threonine + H2O <=> 4-Hydroxy-L-threonine + Orthophosphate (R05086, EC 4.2.3.1). Catalysed by threonine synthase: HPSJM_00555.
